Cardiolipin Biosynthesis CL(22:6(4Z,7Z,10Z,13Z,16Z,19Z)/22:6(4Z,7Z,10Z,13Z,16Z,19Z)/22:5(4Z,7Z,10Z,13Z,16Z)/22:5(4Z,7Z,10Z,13Z,16Z)) (SMP0288053)

Organism: Homo sapiens
Category: Metabolite Pathway / Metabolic

Description:
Cardiolipin (CL) is an important component of the inner mitochondrial membrane where it constitutes about 20% of the total lipid composition. It is essential for the optimal function of numerous enzymes that are involved in mitochondrial energy metabolism (Wikipedia). Cardiolipin biosynthesis occurs mainly in the mitochondria, but there also exists an alternative synthesis route for CDP-diacylglycerol that takes place in the endoplasmic reticulum. This second route may supplement this pathway. All membrane-localized enzymes are coloured dark green in the image. First, dihydroxyacetone phosphate (or glycerone phosphate) from glycolysis is used by the cytosolic enzyme glycerol-3-phosphate dehydrogenase [NAD(+)] to synthesize sn-glycerol 3-phosphate. Second, the mitochondrial outer membrane enzyme glycerol-3-phosphate acyltransferase esterifies an acyl-group to the sn-1 position of sn-glycerol 3-phosphate to form 1-acyl-sn-glycerol 3-phosphate (lysophosphatidic acid or LPA). Third, the enzyme 1-acyl-sn-glycerol-3-phosphate acyltransferase converts LPA into phosphatidic acid (PA or 1,2-diacyl-sn-glycerol 3-phosphate) by esterifying an acyl-group to the sn-2 position of the glycerol backbone. PA is then transferred to the inner mitochondrial membrane to continue cardiolipin synthesis. Fourth, magnesium-dependent phosphatidate cytidylyltransferase catalyzes the conversion of PA into CDP-diacylglycerol. Fifth, CDP-diacylglycerol--glycerol-3-phosphate 3-phosphatidyltransferase synthesizes phosphatidylglycerophosphate (PGP). Sixth, phosphatidylglycerophosphatase and protein-tyrosine phosphatase dephosphorylates PGP to form phosphatidylglycerol (PG). Last, cardiolipin synthase catalyzes the synthesis of cardiolipin by transferring a phosphatidyl group from a second CDP-diacylglycerol to PG. It requires a divalent metal cation cofactor.

References:
PMID 16678169, PMID 21173190, PMID 22409430, PMID 18238778, PMID 16460752, PMID 24549054, PMID 7772607, PMID 14702039, PMID 17974005